Arginine and proline metabolism in Streptococcus mitis
Subsystem of 28037.232 (emmamglass/PATHGENN), a genome-scale metabolic model of Streptococcus mitis. It holds 17 reactions and 19 genes.
The model file names no subsystems; reactions are grouped by the subsystem or pathway that their identifiers have in BiGG, VMH, KEGG or MetaCyc, so a group may be only a fragment of its pathway.
Identifiers like vei:Veis_0353 are KEGG genes, often of other species, which seem to stand in for this genome's matching genes.

reaction | equation | compartment | EC | gene rule | PMID
rxn38142_c: 4-Guanidinobutanamide amidohydrolase | 4-Guanidinobutanamide + H2O → 4-Guanidinobutanoate + NH3 | cytosol | 3.5.1.4 | vei:Veis_0353 or lagg:B0E33_10030 or fbt:D770_25305 | -
rxn00471_c: L-Ornithine Ammonia-Lyase (Cyclizing; L-Proline-Forming) | Ornithine → L-Proline + NH3 | cytosol | 4.3.1.12 | car:cauri_1343 | -
rxn38909_c: 1-pyrroline-5-carboxylate reductase | NADP + L-Proline ⇌ 1-Pyrroline-5-carboxylate + NADPH + 2 H+ | cytosol | 1.5.1.2 | std:SPPN_06600 or fpla:A4U99_07255 | -
rxn38910_c: 1-pyrroline-5-carboxylate reductase | NAD + L-Proline ⇌ NADH + 2 H+ + 1-Pyrroline-5-carboxylate | cytosol | 1.5.1.2 | std:SPPN_06600 or fpla:A4U99_07255 | -
rxn35371_c: ARGDC | L-Arginine + H+ ⇌ CO2 + Agmatine | cytosol | 4.1.1.19 | std:SPPN_06445 | -
rxn30602_c: AGMATINE-DEIMINASE-RXN | Agmatine + H2O → N-Carbamoylputrescine + NH3 | cytosol | 3.5.3.12 | stv:V470_04715 | -
rxn00853_c: N-Carbamoylputrescine amidohydrolase | N-Carbamoylputrescine + H2O + 2 H+ → CO2 + NH3 + Putrescine | cytosol | 3.5.1.53 | stv:V470_04710 | -
rxn00855_c: Acetyl-Coa:Putrescine N-Acetyltransferase | Acetyl-CoA + Putrescine → N-Acetylputrescine + CoA + H+ | cytosol | 2.3.1.57 | eat:EAT1b_1577 or fbu:UJ101_02675 or kol:Kole_1186 or kol:Kole_0850 | -
rxn30397_c: HPROa | trans-4-Hydroxy-L-proline + NAD ⇌ 3-Hydroxy-L-1-pyrroline-5-carboxylate + NADH + 2 H+ | cytosol | 1.5.1.2 | std:SPPN_06600 or fpla:A4U99_07255 | -
rxn30398_c: L-hydroxyproline dehydrogenase (NADP) | NADP + trans-4-Hydroxy-L-proline ⇌ NADPH + 2 H+ + 3-Hydroxy-L-1-pyrroline-5-carboxylate | cytosol | 1.5.1.2 | std:SPPN_06600 or fpla:A4U99_07255 | -
rxn00002_c: Urea-1-carboxylate amidohydrolase | Allophanate + H2O + 3 H+ → 2 CO2 + 2 NH3 | cytosol | 3.5.1.54 | ndp:E2C04_14660 | -
rxn05128_c: 4-(Glutamylamino)butanoate amidohydrolase | gamma-Glutamyl-GABA + H2O ⇌ GABA + L-Glutamate | cytosol | 3.5.1.94 | vfu:vfu_A02175 | -
rxn38123_c: ATP-L-glutamate 5-phosphotransferase | ATP + L-Glutamate ⇌ L-Glutamyl 5-phosphate + ADP | cytosol | 2.7.2.11 | sgw:D7D53_03090 | -
rxn34567_c: Glutamate-5-Semialdehyde Dehydrogenase, Glyoxysome | NADPH + H+ + L-Glutamyl 5-phosphate → L-Glutamate5-semialdehyde + NADP + Phosphate | cytosol | 1.2.1.41 | spn:SP_0932 | -
rxn15949_c: carboxyspermidine carboxy-lyase (spermidine-forming) | (2S)-2-amino-5-[(3-aminopropyl)amino]pentanoate + H+ → CO2 + Spermidine | cytosol | 4.1.1.-, 4.1.1.96 | sgw:D7D53_04265 | -
rxn15950_c: carboxynorspermidine carboxy-lyase (norspermidine-forming) | (2S)-2-amino-4-[(3-aminopropyl)amino]butanoate + H+ → Bis(3-aminopropyl)amine + CO2 | cytosol | 4.1.1.-, 4.1.1.96 | sgw:D7D53_04265 | -
rxn01374_c: Creatinine amidohydrolase | Creatinine + H2O ⇌ Creatine | cytosol | 3.5.2.10 | crs:FQB35_12790 | -

Genes: vei:Veis_0353, lagg:B0E33_10030, fbt:D770_25305, eat:EAT1b_1577, fbu:UJ101_02675, kol:Kole_1186, kol:Kole_0850, sgw:D7D53_03090, spn:SP_0932, stv:V470_04715, car:cauri_1343, std:SPPN_06445, stv:V470_04710, std:SPPN_06600, fpla:A4U99_07255, ndp:E2C04_14660, vfu:vfu_A02175, sgw:D7D53_04265, crs:FQB35_12790